AGORA 1.03 Paraprevotella clara YIT 11840: Terpenoid backbone biosynthesis
Organism: Paraprevotella clara YIT 11840
15 reactions and 14 genes.

1. 1-deoxy-D-xylulose 5-phosphate synthase, EC 2.2.1.7
   Glyceraldehyde 3-phosphate + H+ + pyruvate → CO2 + 1-deoxy-D-xylulose 5-phosphate  (cytosol)
   Genes: 762968.3.peg.2989 or 762968.3.peg.462

2. 1-deoxy-D-xylulose reductoisomerase, reversible
   1-deoxy-D-xylulose 5-phosphate + H+ + NADPH ⇌ 2-C-methyl-D-erythritol 4-phosphate + NADP+  (cytosol)
   Genes: g.27713.CDS.2864

3. 2-C-methyl-D-erythritol 4-phosphate cytidylyltransferase, EC 2.7.7.60
   2-C-methyl-D-erythritol 4-phosphate + CTP + H+ → 4-(cytidine 5-diphospho)-2-C-methyl-D-erythritol + Diphosphate  (cytosol)
   Genes: g.27713.CDS.661 or g.27713.CDS.2454 or g.27713.CDS.720 or g.27713.CDS.763

4. 4-(cytidine 5-diphospho)-2-C-methyl-D-erythritol kinase, EC 2.7.1.148
   4-(cytidine 5-diphospho)-2-C-methyl-D-erythritol + ATP → 2-phospho-4-(cytidine 5-diphospho)-2-C-methyl-D-erythritol + ADP + H+  (cytosol)
   Genes: g.27713.CDS.678

5. 2-C-methyl-D-erythritol 2,4-cyclodiphosphate synthase, EC 4.6.1.12
   2-phospho-4-(cytidine 5-diphospho)-2-C-methyl-D-erythritol → 2-C-methyl-D-erythritol 2,4-cyclodiphosphate + CMP  (cytosol)
   Genes: g.27713.CDS.2104

6. 2C-methyl-D-erythritol 2,4 cyclodiphosphate dehydratase
   2-C-methyl-D-erythritol 2,4-cyclodiphosphate + NADH → 1-hydroxy-2-methyl-2-(E)-butenyl 4-diphosphate + H2O + NAD+  (cytosol)
   Genes: g.27713.CDS.1620

7. 1-hydroxy-2-methyl-2-(E)-butenyl 4-diphosphate reductase (dmpp), EC 1.17.1.2
   1-hydroxy-2-methyl-2-(E)-butenyl 4-diphosphate + H+ + NADH → Dimethylallyl diphosphate + H2O + NAD+  (cytosol)
   Genes: g.27713.CDS.1263

8. 4-hydroxy-3-methylbut-2-enyl diphosphate reductase (NADP), reversible
   1-hydroxy-2-methyl-2-(E)-butenyl 4-diphosphate + H+ + NADPH ⇌ Dimethylallyl diphosphate + H2O + NADP+  (cytosol)
   Genes: g.27713.CDS.1263

9. 1-hydroxy-2-methyl-2-(E)-butenyl 4-diphosphate reductase (ipdp), EC 1.17.1.2
   1-hydroxy-2-methyl-2-(E)-butenyl 4-diphosphate + H+ + NADH → H2O + Isopentenyl diphosphate + NAD+  (cytosol)
   Genes: g.27713.CDS.1263

10. geranylgeranyltranstransferase, EC 2.5.1.81
   2-trans,6-trans,10-trans-geranylgeranyl diphosphate(3-) + Isopentenyl diphosphate → all-trans-Pentaprenyl diphosphate + Diphosphate  (cytosol)
   Genes: g.27713.CDS.1430 or g.27713.CDS.1775 or g.27713.CDS.3124

11. trans-pentaprenyltranstransferase, EC 2.5.1.-
   Isopentenyl diphosphate + all-trans-Pentaprenyl diphosphate → all-trans-Hexaprenyl diphosphate + Diphosphate  (cytosol)
   Genes: g.27713.CDS.1430 or g.27713.CDS.3124 or g.27713.CDS.1775

12. trans-hexaprenyltranstransferase, EC 2.5.1.-
   all-trans-Hexaprenyl diphosphate + Isopentenyl diphosphate → all-trans-Heptaprenyl diphosphate + Diphosphate  (cytosol)
   Genes: g.27713.CDS.1430 or g.27713.CDS.1775 or g.27713.CDS.3124

13. all-trans-Heptaprenyltransferase
   all-trans-Heptaprenyl diphosphate + Isopentenyl diphosphate → all-trans-Octaprenyl diphosphate + Diphosphate  (cytosol)
   Genes: g.27713.CDS.1775 or g.27713.CDS.3124 or g.27713.CDS.1430

14. prenyl transferase
   Farnesyl diphosphate + 4 Isopentenyl diphosphate → all-trans-Heptaprenyl diphosphate + 4 Diphosphate  (cytosol)

15. isopentenyl-diphosphateNAD(P)+ oxidoreductase
   1-hydroxy-2-methyl-2-(E)-butenyl 4-diphosphate + H+ + NADPH → H2O + Isopentenyl diphosphate + NADP+  (cytosol)
   Genes: g.27713.CDS.1263

Genes: g.27713.CDS.678, g.27713.CDS.1263, g.27713.CDS.2864, 762968.3.peg.2989, 762968.3.peg.462, g.27713.CDS.1430, g.27713.CDS.1775, g.27713.CDS.3124, g.27713.CDS.1620, g.27713.CDS.2104, g.27713.CDS.661, g.27713.CDS.2454, g.27713.CDS.720, g.27713.CDS.763